Organism: Rattus norvegicus
Category: Metabolic

Summary:
A triglyceride (TG, triacylglycerol, TAG, or triacylglyceride) is an ester derived from glycerol and three fatty acids. Triglycerides are the main constituents of body fat in humans and other animals, as well as vegetable fat. They are also present in the blood to enable the bidirectional transference of adipose fat and blood glucose from the liver, and are a major component of human skin oils (Wikipedia). De novo biosynthesis of triglycerides is also known as the phosphatidic acid pathway, and it is mainly associated with the liver and adipose tissue. All membrane-localized enzymes are coloured dark green in the image. First, dihydroxyacetone phosphate (or glycerone phosphate) from glycolysis is used by the cytosolic enzyme glycerol-3-phosphate dehydrogenase [NAD(+)] to synthesize sn-glycerol 3-phosphate. Second, the mitochondrial outer membrane enzyme glycerol-3-phosphate acyltransferase esterifies an acyl-group to the sn-1 position of sn-glycerol 3-phosphate to form 1-acyl-sn-glycerol 3-phosphate (lysophosphatidic acid or LPA). The next three steps are localized to the endoplasmic reticulum membrane. The enzyme 1-acyl-sn-glycerol-3-phosphate acyltransferase converts LPA into phosphatidic acid (1,2-diacyl-sn-glycerol 3-phosphate) by esterifying an acyl-group to the sn-2 position of the glycerol backbone. Next, magnesium-dependent phosphatidate phosphatase catalyzes the conversion of phosphatidic acid into diacylglycerol. Last, the enzyme diacylglycerol O-acyltransferase synthesizes triacylglycerol from diacylglycerol and a fatty acyl-CoA.

Reactions and transport:
1. NADH + Dihydroxyacetone phosphate + Hydrogen Ion => NAD + Glycerol 3-phosphate; catalysed by Glycerol-3-phosphate dehydrogenase [NAD(+)], cytoplasmic (Gpd1l)
2. Pentadecanoyl-CoA + Glycerol 3-phosphate => Coenzyme A + LPA(15:0/0:0); catalysed by Glycerol-3-phosphate acyltransferase 2, mitochondrial (Gpat2)
3. Transport: LPA(15:0/0:0) [Mitochondrial Outer Membrane] => LPA(15:0/0:0) [Endoplasmic Reticulum Membrane]
4. LPA(15:0/0:0) + Palmitoleyl-CoA => Coenzyme A + PA(15:0/16:1(9Z)); catalysed by 1-acylglycerol-3-phosphate O-acyltransferase 1
5. Water + PA(15:0/16:1(9Z)) => DG(15:0/16:1(9Z)/0:0) + Phosphate; catalysed by Lipin 2
6. alpha-Linolenoyl-CoA + DG(15:0/16:1(9Z)/0:0) => Coenzyme A + TG(15:0/16:1(9Z)/18:3(9Z,12Z,15Z)); catalysed by Diacylglycerol O-acyltransferase (Dgat1)

Linked pathways:
Glycolysis via Dihydroxyacetone phosphate

Proteins:
Glycerol-3-phosphate dehydrogenase [NAD(+)] (Gpd1l, D3ZAP9); Glycerol-3-phosphate acyltransferase 2, mitochondrial (Gpat2, D3ZI76); 1-acylglycerol-3-phosphate O-acyltransferase 1; Lipin 2; Diacylglycerol O-acyltransferase 1 (Dgat1, Q9ERM3)

Metabolites:
Coenzyme A; DG(15:0/16:1(9Z)/0:0); Dihydroxyacetone phosphate; Glycerol 3-phosphate; Hydrogen Ion; LPA(15:0/0:0); NAD; NADH; PA(15:0/16:1(9Z)); Palmitoleyl-CoA; Pentadecanoyl-CoA; Phosphate; TG(15:0/16:1(9Z)/18:3(9Z,12Z,15Z)); Water; alpha-Linolenoyl-CoA

Pathway: De Novo Triacylglycerol Biosynthesis TG(15:0/16:1(9Z)/18:3(9Z,12Z,15Z)) (SMP0088815, PW089834)